GCF_964251825.1 (pascalaldo/bigg_models_data): Cell Envelope Biosynthesis, Cellulose Metabolism
Organism: an organism or community that the file does not name
3 reactions.
The model file names no subsystems; reactions are grouped by the subsystem or pathway that their identifiers have in BiGG, VMH, KEGG or MetaCyc, so a group may be only a fragment of its pathway.

1. Cellulose synthase  UDP forming (CELLS)
   H2O [cytosol] + 4 UDPglucose [cytosol] → Cellulose (n=4 repeating units) [periplasm] + 4 H+ [cytosol] + 4 UDP [cytosol]

2. Endo 1 4 D glucanase cellolose (CELASEpp)
   Cellulose (n=4 repeating units) + H2O → 2 Cellobiose  (periplasm)

3. Beta glucosidase  periplasmic (BGLApp)
   Cellobiose + H2O → 2 D-Glucose  (periplasm)